One subsystem of Path2Models BMID000000141110, a genome-scale metabolic model of Laribacter hongkongensis (strain HLHK9): 8 reactions and 13 genes.
The model assigns no subsystems; reactions are grouped by the KEGG pathway of their KEGG reaction, so a group may be only a fragment of its pathway. Arrows are two-way because the pipeline did not curate directions.

- 2 H(+) + 3 H2O + 3 NADP(+) + hydrogen selenide <=> 5 H(+) + selenous acid + 3 NADPH in the intracellular. Hydrogen selenide:NADP+ oxidoreductase (EC 1.8.1.2, 1.8.1.9), encoded by LHK_01482.
- H(+) + selenous acid + 4 glutathione <=> glutathione disulfide(2-) + 3 H2O + selenodiglutathione(2-) in the intracellular. R09367, no gene assigned.
- H2O + ATP + hydrogen selenide <=> H(+) + selenophosphate + AMP + phosphate in the intracellular. ATP:selenide, water phosphotransferase (EC 2.7.9.3), encoded by LHK_01093 or MetaCyc_GHO5_1124_MONOMER.
- H(+) + phosphate + L-selenocysteinyl-tRNA(Sec) <=> selenophosphate + L-seryl-tRNA(Sec) in the intracellular. selenophosphate:L-seryl-tRNASec selenium transferase (EC 2.9.1.1), encoded by LHK_00759 or MetaCyc_GHO5_771_MONOMER.
- 2 H(+) + selenic acid + ATP <=> 2 H(+) + diphosphate(3-) + adenosine 5'-phosphoselenate in the intracellular. ATP:selenate adenylyltransferase (EC 2.7.7.4), encoded by LHK_01694 or LHK_01695 or MetaCyc_GHO5_1720_MONOMER or MetaCyc_GHO5_1721_MONOMER.
- diphosphate(3-) + AMP + Sem-tRNA(Met) <=> L-selenomethionine + ATP + tRNA(Met) in the intracellular. Selenomethionine:tRNAMet ligase (AMP-forming) (EC 6.1.1.10), encoded by LHK_00744.
- 5 H(+) + L-selenomethionine + tetrahydropteroyltri-L-glutamate(4-) <=> 5 H(+) + selenohomocysteine + 5-methyltetrahydropteroyltri-L-glutamate(4-) in the intracellular. 5-methyltetrahydropteroyltri-L-glutamate:L-selenohomocysteine Se-methyltransferase (EC 2.1.1.13, 2.1.1.14), encoded by LHK_00107 or LHK_00469 or MetaCyc_GHO5_477_MONOMER.
- 2 H2O + 2 NADP(+) + methylselenol <=> 2 H(+) + Methylselenic acid + 2 NADPH in the intracellular. methaneselenol:NADP+ oxidoreductase (EC 1.8.1.9), encoded by LHK_01482.

Subsystem: Selenocompound metabolism